Glycerophospholipid metabolism in Paenibacillus lactis 154 (part 2 of 2)
Subsystem of AGORA 1.03 Paenibacillus lactis 154, a genome-scale metabolic model of Paenibacillus lactis 154. It holds 190 reactions and 34 genes.

- 1,2-Dianteisoheptadecanoyl-sn-glycerol + ATP -> ADP + proton + 1,2-dianteisoheptadecanoyl-sn-glycerol 3-phosphate (14-methyl-hexadecanoyl, anteiso-C17) in the cytosol. anteisoheptadecanoyl-Diacylglycerol kinase, encoded by g.27495.CDS.2865.
- Glycerol 3-phosphate + proton + fa1coa,Iso-C14:0 CoA Isotetradecanoyl-CoA -> 1-isotetradecanoyl-sn-glycerol 3-phosphate (12-methyl-tridecanoyl, iso-C14) + Coenzyme A in the cytosol. isotetradecanoyl-glycerol-3-phosphate O-acyltransferase, encoded by g.27495.CDS.2177 and g.27495.CDS.5214.
- 1-isotetradecanoyl-sn-glycerol 3-phosphate (12-methyl-tridecanoyl, iso-C14) + fa1coa,Iso-C14:0 CoA Isotetradecanoyl-CoA -> Coenzyme A + proton + 1,2-diisotetradecanoyl-sn-glycerol 3-phosphate (12-methyl-tridecanoyl, iso-C14) in the cytosol. isotetradecanoyl-1-acylglycerol-3-phosphate O-acyltransferase, encoded by g.27495.CDS.2470.
- CTP + proton + 1,2-diisotetradecanoyl-sn-glycerol 3-phosphate (12-methyl-tridecanoyl, iso-C14) -> CDP-1,2-diisotetradecanoylglycerol (12-methyl-tridecanoyl, iso-C14) + Diphosphate in the cytosol. isotetradecanoyl-phosphatidate cytidylyltransferase, encoded by g.27495.CDS.1808.
- CDP-1,2-diisotetradecanoylglycerol (12-methyl-tridecanoyl, iso-C14) + Glycerol 3-phosphate -> CMP + proton + Phosphatidylglycerophosphate (12-methyltridecanoyl, iso-C14) in the cytosol. isotetradecanoyl-CDPdiacylglycerolsn-glycerol-3-phosphate 3-phosphatidyltransferase, encoded by g.27495.CDS.231 or g.27495.CDS.1624.
- Water + Phosphatidylglycerophosphate (12-methyltridecanoyl, iso-C14) -> Phosphatidylglycerol (12-methyltridecanoyl, iso-C14) + hydrogenphosphate in the cytosol. isotetradecanoyl-Phosphatidylglycerophosphate phosphohydrolase, encoded by g.27495.CDS.3589.
- CDP-1,2-diisotetradecanoylglycerol (12-methyl-tridecanoyl, iso-C14) + L-serine -> CMP + proton + Phosphatidylserine (12-methyl-tridecanoyl, iso-C14) in the cytosol. isotetradecanoyl-CDPdiacylglycerol-serine O-phosphatidyltransferase, encoded by g.27495.CDS.5721.
- proton + Phosphatidylserine (12-methyl-tridecanoyl, iso-C14) -> carbon dioxide + Phosphatidylethanolamine (12-methyl-tridecanoyl, iso-C14) in the cytosol. isotetradecanoyl-phosphatidylserine decarboxylase, encoded by g.27495.CDS.5390.
- Glycerol 3-phosphate + proton + fa3coa,Iso-C15:0 CoA Isopentadecanoyl-CoA -> 1-isopentadecanoyl-sn-glycerol 3-phosphate (13-methyl-tetradecanoyl, iso-C15) + Coenzyme A in the cytosol. isopentadecanoyl-glycerol-3-phosphate O-acyltransferase, encoded by g.27495.CDS.5214 and g.27495.CDS.2177.
- 1-isopentadecanoyl-sn-glycerol 3-phosphate (13-methyl-tetradecanoyl, iso-C15) + fa3coa,Iso-C15:0 CoA Isopentadecanoyl-CoA -> Coenzyme A + proton + 1,2-diisopentadecanoyl-sn-glycerol 3-phosphate (13-methyl-tetradecanoyl, iso-C15) in the cytosol. isopentadecanoyl-1-acylglycerol-3-phosphate O-acyltransferase, encoded by g.27495.CDS.2470.
- CTP + proton + 1,2-diisopentadecanoyl-sn-glycerol 3-phosphate (13-methyl-tetradecanoyl, iso-C15) -> CDP-1,2-diisopentadecanoylglycerol (13-methyl-tetradecanoyl, iso-C15) + Diphosphate in the cytosol. isopentadecanoyl-phosphatidate cytidylyltransferase, encoded by g.27495.CDS.1808.
- CDP-1,2-diisopentadecanoylglycerol (13-methyl-tetradecanoyl, iso-C15) + Glycerol 3-phosphate -> CMP + proton + Phosphatidylglycerophosphate (13-methyltetradecanoyl, iso-C15) in the cytosol. isopentadecanoyl-CDPdiacylglycerolsn-glycerol-3-phosphate 3-phosphatidyltransferase, encoded by g.27495.CDS.231 or g.27495.CDS.1624.
- Water + Phosphatidylglycerophosphate (13-methyltetradecanoyl, iso-C15) -> Phosphatidylglycerol (13-methyltetradecanoyl, iso-C15) + hydrogenphosphate in the cytosol. isopentadecanoyl-Phosphatidylglycerophosphate phosphohydrolase, encoded by g.27495.CDS.3589.
- CDP-1,2-diisopentadecanoylglycerol (13-methyl-tetradecanoyl, iso-C15) + L-serine -> CMP + proton + Phosphatidylserine (13-methyl-tetradecanoyl, iso-C15) in the cytosol. isopentadecanoyl-CDPdiacylglycerol-serine O-phosphatidyltransferase, encoded by g.27495.CDS.5721.
- proton + Phosphatidylserine (13-methyl-tetradecanoyl, iso-C15) -> carbon dioxide + Phosphatidylethanolamine (13-methyl-tetradecanoyl, iso-C15) in the cytosol. isopentadecanoyl-phosphatidylserine decarboxylase, encoded by g.27495.CDS.5390.
- Glycerol 3-phosphate + proton + fa6coa,Iso-C16:0 CoA Isohexadecanoyl-CoA -> 1-isohexadecanoyl-sn-glycerol 3-phosphate (14-methyl-pentadecanoyl, iso-C16) + Coenzyme A in the cytosol. isohexadecanoyl-glycerol-3-phosphate O-acyltransferase, encoded by g.27495.CDS.2177 and g.27495.CDS.5214.
- 1-isohexadecanoyl-sn-glycerol 3-phosphate (14-methyl-pentadecanoyl, iso-C16) + fa6coa,Iso-C16:0 CoA Isohexadecanoyl-CoA -> Coenzyme A + proton + 1,2-diisohexadecanoyl-sn-glycerol 3-phosphate (14-methyl-pentadecanoyl, iso-C16) in the cytosol. isohexadecanoyl-1-acylglycerol-3-phosphate O-acyltransferase, encoded by g.27495.CDS.2470.
- CTP + proton + 1,2-diisohexadecanoyl-sn-glycerol 3-phosphate (14-methyl-pentadecanoyl, iso-C16) -> CDP-1,2-diisohexadecanoylglycerol (14-methyl-pentadecanoyl, iso-C16) + Diphosphate in the cytosol. isohexadecanoyl-phosphatidate cytidylyltransferase, encoded by g.27495.CDS.1808.
- CDP-1,2-diisohexadecanoylglycerol (14-methyl-pentadecanoyl, iso-C16) + Glycerol 3-phosphate -> CMP + proton + Phosphatidylglycerophosphate (14-methylpentadecanoyl, iso-C16) in the cytosol. isohexadecanoyl-CDPdiacylglycerolsn-glycerol-3-phosphate 3-phosphatidyltransferase, encoded by g.27495.CDS.1624 or g.27495.CDS.231.
- Water + Phosphatidylglycerophosphate (14-methylpentadecanoyl, iso-C16) -> Phosphatidylglycerol (14-methylpentadecanoyl, iso-C16) + hydrogenphosphate in the cytosol. isohexadecanoyl-Phosphatidylglycerophosphate phosphohydrolase, encoded by g.27495.CDS.3589.
- CDP-1,2-diisohexadecanoylglycerol (14-methyl-pentadecanoyl, iso-C16) + L-serine -> CMP + proton + Phosphatidylserine (14-methyl-pentadecanoyl, iso-C16) in the cytosol. isohexadecanoyl-CDPdiacylglycerol-serine O-phosphatidyltransferase, encoded by g.27495.CDS.5721.
- proton + Phosphatidylserine (14-methyl-pentadecanoyl, iso-C16) -> carbon dioxide + Phosphatidylethanolamine (14-methyl-pentadecanoyl, iso-C16) in the cytosol. isohexadecanoyl-phosphatidylserine decarboxylase, encoded by g.27495.CDS.5390.
- Glycerol 3-phosphate + fa11coa, Iso-C17:0 CoA Isoheptadecanoyl-CoA -> 1-isoheptadecanoyl-sn-glycerol 3-phosphate (15-methyl-hexadecanoyl, iso-C17) + Coenzyme A in the cytosol. isoheptadecanoyl-glycerol-3-phosphate O-acyltransferase, encoded by g.27495.CDS.5214 and g.27495.CDS.2177.
- 1-isoheptadecanoyl-sn-glycerol 3-phosphate (15-methyl-hexadecanoyl, iso-C17) + fa11coa, Iso-C17:0 CoA Isoheptadecanoyl-CoA -> Coenzyme A + 1,2-diisoheptadecanoyl-sn-glycerol 3-phosphate (15-methyl-hexadecanoyl, iso-C17) in the cytosol. isoheptadecanoyl-1-acylglycerol-3-phosphate O-acyltransferase, encoded by g.27495.CDS.2470.
- CTP + proton + 1,2-diisoheptadecanoyl-sn-glycerol 3-phosphate (15-methyl-hexadecanoyl, iso-C17) -> CDP-1,2-diisoheptadecanoylglycerol (15-methyl-hexadecanoyl, iso-C17) + Diphosphate in the cytosol. isoheptadecanoyl-phosphatidate cytidylyltransferase, encoded by g.27495.CDS.1808.
- CDP-1,2-diisoheptadecanoylglycerol (15-methyl-hexadecanoyl, iso-C17) + Glycerol 3-phosphate -> CMP + proton + Phosphatidylglycerophosphate (15-methyl-hexadecanoyl, iso-C17) in the cytosol. isoheptadecanoyl-CDPdiacylglycerolsn-glycerol-3-phosphate 3-phosphatidyltransferase, encoded by g.27495.CDS.1624 or g.27495.CDS.231.
- Water + Phosphatidylglycerophosphate (15-methyl-hexadecanoyl, iso-C17) -> Phosphatidylglycerol (15-methyl-hexadecanoyl, iso-C17) + hydrogenphosphate in the cytosol. isoheptadecanoyl-Phosphatidylglycerophosphate phosphohydrolase, encoded by g.27495.CDS.3589.
- CDP-1,2-diisoheptadecanoylglycerol (15-methyl-hexadecanoyl, iso-C17) + L-serine -> CMP + proton + Phosphatidylserine (15-methyl-hexadecanoyl, iso-C17) in the cytosol. isoheptadecanoyl-CDPdiacylglycerol-serine O-phosphatidyltransferase, encoded by g.27495.CDS.5721.
- proton + Phosphatidylserine (15-methyl-hexadecanoyl, iso-C17) -> carbon dioxide + Phosphatidylethanolamine (15-methyl-hexadecanoyl, iso-C17) in the cytosol. isoheptadecanoyl-phosphatidylserine decarboxylase, encoded by g.27495.CDS.5390.
- Water + 1,2-diisoheptadecanoyl-sn-glycerol 3-phosphate (15-methyl-hexadecanoyl, iso-C17) -> 1,2-Diisoheptadecanoyl-sn-glycerol + hydrogenphosphate in the cytosol. isoheptadecanoyl-phosphatidic acid phosphatase, no gene assigned.
- 1,2-Diisoheptadecanoyl-sn-glycerol + ATP -> ADP + proton + 1,2-diisoheptadecanoyl-sn-glycerol 3-phosphate (15-methyl-hexadecanoyl, iso-C17) in the cytosol. isoheptadecanoyl-Diacylglycerol kinase, encoded by g.27495.CDS.2865.
- CTP + Glycerol 3-phosphate + proton -> CDPglycerol + Diphosphate in the cytosol. glycerol-3-phosphate cytidylyltransferase (EC 2.7.7.39), encoded by unknown gene.
- Glycerol 3-phosphate + Nicotinamide adenine dinucleotide <-> Dihydroxyacetone phosphate + proton + Nicotinamide adenine dinucleotide - reduced in the cytosol. Glycerol-3-Phosphate Dehydrogenase (NAD) (EC 1.1.1.8, 1.1.1.94), encoded by g.27495.CDS.2557 or g.27495.CDS.2557.
- Dihydroxyacetone phosphate + Water -> glycerone + hydrogenphosphate in the cytosol. Alkaline Phosphatase (EC 3.1.3, 3.1.3.1, 3.1.3.2), encoded by g.27495.CDS.5116.
- ATP + glycerone -> ADP + Dihydroxyacetone phosphate + proton in the cytosol. dihydroxyacetone kinase (EC 2.7.1.29), encoded by g.27495.CDS.2455.
- Glycerol 3-phosphate + Nicotinamide adenine dinucleotide phosphate <-> Dihydroxyacetone phosphate + proton + Nicotinamide adenine dinucleotide phosphate - reduced in the cytosol. glycerol-3-phosphate dehydrogenase (NADP) (EC 1.1.1.94), encoded by g.27495.CDS.2557 or g.27495.CDS.2557.
- Glycerol 3-phosphate + Ubiquinone-8 -> Dihydroxyacetone phosphate + Ubiquinol-8 in the cytosol. glycerol-3-phosphate dehydrogenase (ubiquinone-8), encoded by g.27495.CDS.81 or g.27495.CDS.5760.
- Glycerol 3-phosphate + Menaquinone 8 -> Dihydroxyacetone phosphate + Menaquinol 8 in the cytosol. glycerol-3-phosphate dehydrogenase (menaquinone-8), encoded by g.27495.CDS.5760 or g.27495.CDS.81.
- 2-Demethylmenaquinone 8 + Glycerol 3-phosphate -> 2-Demethylmenaquinol 8 + Dihydroxyacetone phosphate in the cytosol. glycerol-3-phosphate dehydrogenase (demethylmenaquinone-8) (EC 1.1.99.5), encoded by g.27495.CDS.5760 or g.27495.CDS.81.
- Flavin adenine dinucleotide oxidized + Glycerol 3-phosphate -> Dihydroxyacetone phosphate + Flavin adenine dinucleotide reduced in the cytosol. glycerol 3 phosphate dehydrogenase FAD irreversible, encoded by g.27495.CDS.81 or g.27495.CDS.5760.
- CDP-1,2-ditetradecanoylglycerol + L-serine -> CMP + proton + phosphatidylserine (ditetradecanoyl, n-C14:0) in the cytosol. Phosphatidylserine syntase (n-C14:0), encoded by g.27495.CDS.5721.
- proton + phosphatidylserine (ditetradecanoyl, n-C14:0) -> carbon dioxide + phosphatidylethanolamine (ditetradecanoyl, n-C14:0) in the cytosol. Phosphatidylserine decarboxylase (n-C14:0), encoded by g.27495.CDS.5390.
- 1,2-Dianteisopentadecanoyl-sn-glycerol + UDPglucose <-> proton + Monoglucosyl-1,2 dianteisopentadecanoylglycerol + UDP in the cytosol. anteisopentadecanoyl-UDP-glucosyltransferase (monoglucosyl), encoded by g.27495.CDS.2909 or g.27495.CDS.5849 or g.27495.CDS.848.
- Monoglucosyl-1,2 dianteisopentadecanoylglycerol + UDPglucose <-> Diglucosyl-1,2 dianteisopentadecanoylglycerol + proton + UDP in the cytosol. anteisopentadecanoyl-UDP-glucosyltransferase (diglucosyl), encoded by g.27495.CDS.848 or g.27495.CDS.5849 or g.27495.CDS.2909.
- 1,2-Diacyl-sn-glycerol (didodecanoyl, n-C12:0) + ATP -> ADP + proton + 1,2-didodecanoyl-sn-glycerol 3-phosphate in the cytosol. diacylglycerol kinase (n-C12:0), encoded by g.27495.CDS.2865.
- 1,2-Diacyl-sn-glycerol (ditetradecanoyl, n-C14:0) + ATP -> ADP + proton + 1,2-ditetradecanoyl-sn-glycerol 3-phosphate in the cytosol. diacylglycerol kinase (n-C14:0), encoded by g.27495.CDS.2865.
- 1,2-Diacyl-sn-glycerol (ditetradec-7-enoyl, n-C14:1) + ATP -> ADP + proton + 1,2-ditetradec-7-enoyl-sn-glycerol 3-phosphate in the cytosol. diacylglycerol kinase (n-C14:1), encoded by g.27495.CDS.2865.
- 1,2-Diacyl-sn-glycerol (dihexadecanoyl, n-C16:0) + ATP -> ADP + proton + 1,2-dihexadecanoyl-sn-glycerol 3-phosphate in the cytosol. diacylglycerol kinase (n-C16:0) (EC 2.7.1.107), encoded by g.27495.CDS.2865.
- 1,2-Diacyl-sn-glycerol (dihexadec-9-enoyl, n-C16:1) + ATP -> ADP + proton + 1,2-dihexadec-9-enoyl-sn-glycerol 3-phosphate in the cytosol. diacylglycerol kinase (n-C16:1), encoded by g.27495.CDS.2865.
- 1,2-Diacyl-sn-glycerol (dioctadecanoyl, n-C18:0) + ATP -> ADP + proton + 1,2-dioctadecanoyl-sn-glycerol 3-phosphate in the cytosol. diacylglycerol kinase (n-C18:0), encoded by g.27495.CDS.2865.
- 1,2-Diacyl-sn-glycerol (dioctadec-11-enoyl, n-C18:1) + ATP -> ADP + proton + 1,2-dioctadec-11-enoyl-sn-glycerol 3-phosphate in the cytosol. diacylglycerol kinase (n-C18:1), encoded by g.27495.CDS.2865.
- sn-Glycero-3-phosphocholine + Water -> Choline + Glycerol 3-phosphate + proton in the cytosol. Glycerophosphodiester Phosphodiesterase (Glycerophosphocholine) (EC 3.1.4.2, 3.1.4.46), encoded by g.27495.CDS.5177 or g.27495.CDS.2431 or g.27495.CDS.1072 or g.27495.CDS.5674 or g.27495.CDS.2930 or g.27495.CDS.4988 or g.27495.CDS.3197 or g.27495.CDS.4029 or g.27495.CDS.776.
- 1,2-Dianteisopentadecanoyl-sn-glycerol + ATP -> ADP + proton + 1,2-dianteisopentadecanoyl-sn-glycerol 3-phosphate (12-methyl-tetradecanoyl, anteiso-C15) in the cytosol. anteisopentadecanoyl-Diacylglycerol kinase, encoded by g.27495.CDS.2865.
- 1,2-Diisohexadecanoyl-sn-glycerol + ATP -> ADP + proton + 1,2-diisohexadecanoyl-sn-glycerol 3-phosphate (14-methyl-pentadecanoyl, iso-C16) in the cytosol. isohexadecanoyl-Diacylglycerol kinase, encoded by g.27495.CDS.2865.
- 1,2-Diisopentadecanoyl-sn-glycerol + ATP -> ADP + proton + 1,2-diisopentadecanoyl-sn-glycerol 3-phosphate (13-methyl-tetradecanoyl, iso-C15) in the cytosol. isopentadecanoyl-Diacylglycerol kinase, encoded by g.27495.CDS.2865.
- 1,2-Diisotetradecanoyl-sn-glycerol + ATP -> ADP + proton + 1,2-diisotetradecanoyl-sn-glycerol 3-phosphate (12-methyl-tridecanoyl, iso-C14) in the cytosol. isotetradecanoyl-Diacylglycerol kinase, encoded by g.27495.CDS.2865.
- 1-Acyl-sn-glycero-3-phosphoethanolamine (n-C12:0) + Water -> laurate + sn-Glycero-3-phosphoethanolamine + proton in the cytosol. Lysophospholipase L1 (2-acylglycerophosphoethanolamine, n-C12:0), encoded by g.27495.CDS.599.
- sn-Glycero-3-phosphoethanolamine + Water -> Ethanolamine + Glycerol 3-phosphate + proton in the cytosol. Glycerophosphodiester phosphodiesterase (Glycerophosphoethanolamine) (EC 3.1.4.2, 3.1.4.46), encoded by g.27495.CDS.3197 or g.27495.CDS.776 or g.27495.CDS.4029 or g.27495.CDS.5674 or g.27495.CDS.2930 or g.27495.CDS.4988 or g.27495.CDS.2431 or g.27495.CDS.5177 or g.27495.CDS.1072.
- 1-Acyl-sn-glycero-3-phosphoethanolamine (n-C14:0) + Water -> sn-Glycero-3-phosphoethanolamine + proton + tetradecanoate (n-C14:0) in the cytosol. Lysophospholipase L1 (2-acylglycerophosphoethanolamine, n-C14:0), encoded by g.27495.CDS.599.
- 1-Acyl-sn-glycero-3-phosphoethanolamine (n-C14:1) + Water -> sn-Glycero-3-phosphoethanolamine + proton + tetradecenoate (n-C14:1) in the cytosol. Lysophospholipase L1 (2-acylglycerophosphoethanolamine, n-C14:1), encoded by g.27495.CDS.599.
- 1-Acyl-sn-glycero-3-phosphoethanolamine (n-C16:0) + Water -> sn-Glycero-3-phosphoethanolamine + proton + Hexadecanoate (n-C16:0) in the cytosol. Lysophospholipase L1 (2-acylglycerophosphoethanolamine, n-C16:0), encoded by g.27495.CDS.599.
- 1-Acyl-sn-glycero-3-phosphoethanolamine (n-C16:1) + Water -> sn-Glycero-3-phosphoethanolamine + proton + Hexadecenoate (n-C16:1) in the cytosol. Lysophospholipase L1 (2-acylglycerophosphoethanolamine, n-C16:1), encoded by g.27495.CDS.599.
- 1-Acyl-sn-glycero-3-phosphoethanolamine (n-C18:0) + Water -> sn-Glycero-3-phosphoethanolamine + proton + octadecanoate (n-C18:0) in the cytosol. Lysophospholipase L1 (2-acylglycerophosphoethanolamine, n-C18:0), encoded by g.27495.CDS.599.
- 1-Acyl-sn-glycero-3-phosphoethanolamine (n-C18:1) + Water -> sn-Glycero-3-phosphoethanolamine + proton + octadecenoate (n-C18:1) in the cytosol. Lysophospholipase L1 (2-acylglycerophosphoethanolamine, n-C18:1), encoded by g.27495.CDS.599.
- 1-Acyl-sn-glycero-3-phosphoglycerol (n-C12:0) + Water -> laurate + Glycerophosphoglycerol + proton in the cytosol. Lysophospholipase L1 (2-acylglycerophosphoglycerol, n-C12:0), encoded by g.27495.CDS.599.
- Glycerophosphoglycerol + Water -> Glycerol 3-phosphate + Glycerol + proton in the cytosol. Glycerophosphodiester phosphodiesterase (Glycerophosphoglycerol) (EC 3.1.4.46), encoded by g.27495.CDS.4029 or g.27495.CDS.776 or g.27495.CDS.3197 or g.27495.CDS.2930 or g.27495.CDS.4988 or g.27495.CDS.5674 or g.27495.CDS.1072 or g.27495.CDS.5177 or g.27495.CDS.2431.
- 1-Acyl-sn-glycero-3-phosphoglycerol (n-C14:0) + Water -> Glycerophosphoglycerol + proton + tetradecanoate (n-C14:0) in the cytosol. Lysophospholipase L1 (2-acylglycerophosphoglycerol, n-C14:0), encoded by g.27495.CDS.599.
- 1-Acyl-sn-glycero-3-phosphoglycerol (n-C14:1) + Water -> Glycerophosphoglycerol + proton + tetradecenoate (n-C14:1) in the cytosol. Lysophospholipase L1 (2-acylglycerophosphoglycerol, n-C14:1), encoded by g.27495.CDS.599.
- 1-Acyl-sn-glycero-3-phosphoglycerol (n-C16:0) + Water -> Glycerophosphoglycerol + proton + Hexadecanoate (n-C16:0) in the cytosol. Lysophospholipase L1 (2-acylglycerophosphoglycerol, n-C16:0), encoded by g.27495.CDS.599.
- 1-Acyl-sn-glycero-3-phosphoglycerol (n-C16:1) + Water -> Glycerophosphoglycerol + proton + Hexadecenoate (n-C16:1) in the cytosol. Lysophospholipase L1 (2-acylglycerophosphoglycerol, n-C16:1), encoded by g.27495.CDS.599.
- 1-Acyl-sn-glycero-3-phosphoglycerol (n-C18:0) + Water -> Glycerophosphoglycerol + proton + octadecanoate (n-C18:0) in the cytosol. Lysophospholipase L1 (2-acylglycerophosphoglycerol, n-C18:0), encoded by g.27495.CDS.599.
- 1-Acyl-sn-glycero-3-phosphoglycerol (n-C18:1) + Water -> Glycerophosphoglycerol + proton + octadecenoate (n-C18:1) in the cytosol. Lysophospholipase L1 (2-acylglycerophosphoglycerol, n-C18:1), encoded by g.27495.CDS.599.
- 2-dodecanoyl-sn-glycerol 3-phosphate + Water -> laurate + Glycerol 3-phosphate + 2 proton in the cytosol. Lysophospholipase L2 (2-acylglycerophosphotidate, n-C12:0) (EC 3.1.1.5), encoded by g.27495.CDS.599.
- 2-tetradecanoyl-sn-glycerol 3-phosphate + Water -> Glycerol 3-phosphate + 2 proton + tetradecanoate (n-C14:0) in the cytosol. Lysophospholipase L2 (2-acylglycerophosphotidate, n-C14:0) (EC 3.1.1.5), encoded by g.27495.CDS.599.
- 2-tetradec-7-enoyl-sn-glycerol 3-phosphate + Water -> Glycerol 3-phosphate + 2 proton + tetradecenoate (n-C14:1) in the cytosol. Lysophospholipase L2 (2-acylglycerophosphotidate, n-C14:1) (EC 3.1.1.5), encoded by g.27495.CDS.599.
- 2-hexadecanoyl-sn-glycerol 3-phosphate + Water -> Glycerol 3-phosphate + 2 proton + Hexadecanoate (n-C16:0) in the cytosol. Lysophospholipase L2 (2-acylglycerophosphotidate, n-C16:0) (EC 3.1.1.5), encoded by g.27495.CDS.599.
- 2-hexadec-9-enoyl-sn-glycerol 3-phosphate + Water -> Glycerol 3-phosphate + 2 proton + Hexadecenoate (n-C16:1) in the cytosol. Lysophospholipase L2 (2-acylglycerophosphotidate, n-C16:1), encoded by g.27495.CDS.599.
- 2-octadecanoyl-sn-glycerol 3-phosphate + Water -> Glycerol 3-phosphate + 2 proton + octadecanoate (n-C18:0) in the cytosol. Lysophospholipase L2 (2-acylglycerophosphotidate, n-C18:0) (EC 3.1.1.5), encoded by g.27495.CDS.599.
- 2-octadec-11-enoyl-sn-glycerol 3-phosphate + Water -> Glycerol 3-phosphate + 2 proton + octadecenoate (n-C18:1) in the cytosol. Lysophospholipase L2 (2-acylglycerophosphotidate, n-C18:1), encoded by g.27495.CDS.599.
- 2-Acyl-sn-glycero-3-phosphoethanolamine (n-C12:0) + Water -> laurate + sn-Glycero-3-phosphoethanolamine + proton in the cytosol. Lysophospholipase L2 (2-acylglycerophosphoethanolamine, n-C12:0), encoded by g.27495.CDS.599.
- 2-Acyl-sn-glycero-3-phosphoethanolamine (n-C14:0) + Water -> sn-Glycero-3-phosphoethanolamine + proton + tetradecanoate (n-C14:0) in the cytosol. Lysophospholipase L2 (2-acylglycerophosphoethanolamine, n-C14:0), encoded by g.27495.CDS.599.
- 2-Acyl-sn-glycero-3-phosphoethanolamine (n-C14:1) + Water -> sn-Glycero-3-phosphoethanolamine + proton + tetradecenoate (n-C14:1) in the cytosol. Lysophospholipase L2 (2-acylglycerophosphoethanolamine, n-C14:1), encoded by g.27495.CDS.599.
- 2-Acyl-sn-glycero-3-phosphoethanolamine (n-C16:0) + Water -> sn-Glycero-3-phosphoethanolamine + proton + Hexadecanoate (n-C16:0) in the cytosol. Lysophospholipase L2 (2-acylglycerophosphoethanolamine, n-C16:0) (EC 3.1.1.5), encoded by g.27495.CDS.599.
- 2-Acyl-sn-glycero-3-phosphoethanolamine (n-C16:1) + Water -> sn-Glycero-3-phosphoethanolamine + proton + Hexadecenoate (n-C16:1) in the cytosol. Lysophospholipase L2 (2-acylglycerophosphoethanolamine, n-C16:1), encoded by g.27495.CDS.599.
- 2-Acyl-sn-glycero-3-phosphoethanolamine (n-C18:0) + Water -> sn-Glycero-3-phosphoethanolamine + proton + octadecanoate (n-C18:0) in the cytosol. Lysophospholipase L2 (2-acylglycerophosphoethanolamine, n-C18:0) (EC 3.1.1.5), encoded by g.27495.CDS.599.
- 2-Acyl-sn-glycero-3-phosphoethanolamine (n-C18:1) + Water -> sn-Glycero-3-phosphoethanolamine + proton + octadecenoate (n-C18:1) in the cytosol. Lysophospholipase L2 (2-acylglycerophosphoethanolamine, n-C18:1), encoded by g.27495.CDS.599.
- 2-Acyl-sn-glycero-3-phosphoglycerol (n-C12:0) + Water -> laurate + Glycerophosphoglycerol + proton in the cytosol. Lysophospholipase L2 (2-acylglycerophosphoglycerol, n-C12:0), encoded by g.27495.CDS.599.
- 2-Acyl-sn-glycero-3-phosphoglycerol (n-C14:0) + Water -> Glycerophosphoglycerol + proton + tetradecanoate (n-C14:0) in the cytosol. Lysophospholipase L2 (2-acylglycerophosphoglycerol, n-C14:0), encoded by g.27495.CDS.599.
- 2-Acyl-sn-glycero-3-phosphoglycerol (n-C14:1) + Water -> Glycerophosphoglycerol + proton + tetradecenoate (n-C14:1) in the cytosol. Lysophospholipase L2 (2-acylglycerophosphoglycerol, n-C14:1), encoded by g.27495.CDS.599.
- 2-Acyl-sn-glycero-3-phosphoglycerol (n-C16:0) + Water -> Glycerophosphoglycerol + proton + Hexadecanoate (n-C16:0) in the cytosol. Lysophospholipase L2 (2-acylglycerophosphoglycerol, n-C16:0), encoded by g.27495.CDS.599.
- 2-Acyl-sn-glycero-3-phosphoglycerol (n-C16:1) + Water -> Glycerophosphoglycerol + proton + Hexadecenoate (n-C16:1) in the cytosol. Lysophospholipase L2 (2-acylglycerophosphoglycerol, n-C16:1), encoded by g.27495.CDS.599.
- 2-Acyl-sn-glycero-3-phosphoglycerol (n-C18:0) + Water -> Glycerophosphoglycerol + proton + octadecanoate (n-C18:0) in the cytosol. Lysophospholipase L2 (2-acylglycerophosphoglycerol, n-C18:0), encoded by g.27495.CDS.599.
- 2-Acyl-sn-glycero-3-phosphoglycerol (n-C18:1) + Water -> Glycerophosphoglycerol + proton + octadecenoate (n-C18:1) in the cytosol. Lysophospholipase L2 (2-acylglycerophosphoglycerol, n-C18:1), encoded by g.27495.CDS.599.
- CTP + O-phosphonatoethanaminium(1-) + proton -> CDP-ethanolamine(1-) + Diphosphate in the cytosol. Phosphoethanolamine Cytidyltransferase (EC 2.7.7.14), encoded by g.27495.CDS.2835.